Fatty acid degradation in Sulfolobus islandicus (strain HVE10/4)
Subsystem of Path2Models BMID000000142058, a genome-scale metabolic model of Sulfolobus islandicus (strain HVE10/4). It holds 6 reactions and 12 genes.
The model assigns no subsystems; reactions are grouped by the KEGG pathway of their KEGG reaction, so a group may be only a fragment of its pathway. Arrows are two-way because the pipeline did not curate directions.

1. butanoyl-CoA:acetyl-CoA C-butanoyltransferase (MNXR343_i), EC 2.3.1.155, 2.3.1.16, 2.3.1.9
   CoA + 3-oxohexanoyl-CoA <-> acetyl-CoA(4-) + butanoyl-CoA  (intracellular)
   Genes: SIH_RS00870 [SiH_0179] or SIH_RS01440 [SiH_0294] or SIH_RS03275 [SiH_0621] or SIH_RS03280 [SiH_0622] or SIH_RS12395 [SiH_2378] or SIH_RS13665 [SiH_2640]

2. Acetyl-CoA:acetyl-CoA C-acetyltransferase (MNXR341_i), EC 2.3.1.16, 2.3.1.9
   CoA + acetoacetyl-CoA(4-) <-> 2 acetyl-CoA(4-)  (intracellular)
   Genes: SIH_RS00870 [SiH_0179] or SIH_RS01440 [SiH_0294] or SIH_RS03275 [SiH_0621] or SIH_RS03280 [SiH_0622] or SIH_RS12395 [SiH_2378] or SIH_RS13665 [SiH_2640]

3. primary_alcohol:NAD+ oxidoreductase (MNXR5765_i), EC 1.1.1.1, 1.1.1.71
   H(+) + NADH(2-) + aldehyde <-> NAD(+) + a primary alcohol  (intracellular)
   Genes: SIH_RS03830 [SiH_0730] or SIH_RS05310 [SiH_0994]

4. (S)-3-Hydroxybutanoyl-CoA:NAD+ oxidoreductase (MNXR2899_i), EC 1.1.1.157, 1.1.1.211, 1.1.1.35
   H(+) + NADH(2-) + acetoacetyl-CoA(4-) <-> (S)-3-hydroxybutanoyl-CoA(4-) + NAD(+)  (intracellular)
   Genes: SIH_RS01510 [SiH_0309] or SIH_RS11990 [SiH_2299] or SIH_RS12405 [SiH_2380]

5. (S)-3-Hydroxybutanoyl-CoA hydro-lyase (MNXR1863_i), EC 4.2.1.-, 4.2.1.116, 4.2.1.17, 4.2.1.55
   H2O + crotonoyl-CoA(4-) <-> (S)-3-hydroxybutanoyl-CoA(4-)  (intracellular)
   Genes: SIH_RS01510 [SiH_0309]

6. Palmitate:CoA ligase (AMP-forming) (MNXR2003_i), EC 6.2.1.12, 6.2.1.3
   diphosphate(3-) + AMP + palmitoyl-CoA <-> palmitate + CoA + ATP  (intracellular)
   Genes: SIH_RS11700 [SiH_2238]

Genes: SIH_RS00870, SIH_RS01440, SIH_RS03275, SIH_RS03280, SIH_RS12395, SIH_RS13665, SIH_RS03830, SIH_RS05310, SIH_RS11700, SIH_RS01510, SIH_RS11990, SIH_RS12405